Path2Models BMID000000140363: Glycerolipid metabolism
Organism: Lactobacillus sakei subsp. sakei (strain 23K)
10 reactions and 9 genes.
The model assigns no subsystems; reactions are grouped by the KEGG pathway of their KEGG reaction, so a group may be only a fragment of its pathway. Arrows are two-way because the pipeline did not curate directions.

- H(+) + 3-phospho-D-glycerate + ADP <-> D-glycerate + ATP in the intracellular. ATP:(R)-glycerate 3-phosphotransferase (EC 2.7.1.31), encoded by LSA0712.
- H(+) + UDP + 3-D-Glucosyl-1,2-diacylglycerol <-> UDP-D-glucose(2-) + 1,2-diacyl-sn-glycerol in the intracellular. UDPglucose:1,2-diacylglycerol 3-D-glucosyltransferase (EC 2.4.1.157), encoded by LSA0461.
- H(+) + a 1,2-diacylglycerol-3-phosphate + ADP <-> ATP + 1,2-diacyl-sn-glycerol in the intracellular. ATP:1,2-diacylglycerol 3-phosphotransferase (EC 2.7.1.107), encoded by LSA0877.
- 1,2-diacyl-sn-glycerol + phosphate <-> a 1,2-diacylglycerol-3-phosphate + H2O in the intracellular. 1,2-diacyl-sn-glycerol 3-phosphate phosphohydrolase (EC 3.1.3.4, 3.1.3.81), encoded by LSA0877.
- a 1,2-diacylglycerol-3-phosphate + CoA <-> 1-acyl-sn-glycerol 3-phosphate + acyl-CoA in the intracellular. acyl-CoA:1-acyl-sn-glycerol-3-phosphate 2-O-acyltransferase (EC 2.3.1.51), encoded by LSA1268.
- CoA + 1-acyl-sn-glycerol 3-phosphate <-> acyl-CoA + sn-glycerol 3-phosphate(2-) in the intracellular. acyl-CoA:sn-glycerol-3-phosphate 1-O-acyltransferase (EC 2.3.1.15), encoded by LSA0700 or LSA0977.
- H(+) + sn-glycerol 3-phosphate(2-) + ADP <-> ATP + alditol in the intracellular. ATP:glycerol 3-phosphotransferase (EC 2.7.1.30), encoded by LSA0649.
- H2O + sn-glycerol 3-phosphate(2-) <-> alditol + phosphate in the intracellular. sn-glycerol-3-phosphate phosphohydrolase (EC 3.1.3.21), encoded by LSA0649.
- H(+) + NADH(2-) + 3-hydroxypropanal <-> propane-1,3-diol + NAD(+) in the intracellular. propane-1,3-diol:NAD+ 1-oxidoreductase (EC 1.1.1.202), encoded by LSA0122.
- 3-[alpha-D-galactosyl-(1->6)-beta-D-galactosyl]-1,2-diacyl-sn-glycerol + H2O <-> D-galactopyranose + 1,2-diacyl-3-beta-D-galactosyl-sn-glycerol in the intracellular. Digalactosyl-diacylglycerol galactohydrolase (EC 3.2.1.22), encoded by LSA1795.